One subsystem of EMBL GEMs Geodermatophilus obscurus DSM 43161, a genome-scale metabolic model of Geodermatophilus obscurus DSM 43161: 3 reactions and 4 genes.
The model file names no subsystems; reactions are grouped by the subsystem or pathway that their identifiers have in BiGG, VMH, KEGG or MetaCyc, so a group may be only a fragment of its pathway.

1. Beta-glucosidase, EC 3.2.1.74
   H2O + Cellobiose => 2 D-Glucose  (cytosol)
   Genes: WP_083427262.1

2. Alpha glucosidase, EC 3.2.1.20
   H2O + Maltose => 2 D-Glucose  (cytosol)
   Genes: WP_075014107.1 or WP_075015215.1

3. Maltose phosphorylase, EC 2.4.1.8
   Maltose + Phosphate => D-Glucose + Beta D Glucose 1 phosphate  (cytosol)
   Genes: WP_075011935.1

Subsystem: Starch and sucrose metabolism